Ether lipid metabolism in Helicobacter pylori oki828
Subsystem of 1382926.3 (emmamglass/PATHGENN), a genome-scale metabolic model of Helicobacter pylori oki828. It holds 3 reactions and 2 genes.
The model file names no subsystems; reactions are grouped by the subsystem or pathway that their identifiers have in BiGG, VMH, KEGG or MetaCyc, so a group may be only a fragment of its pathway.
Identifiers like hpo:HMPREF4655_21105 are KEGG genes, often of other species, which seem to stand in for this genome's matching genes.

- 1-Radyl-2-acyl-sn-glycero-3-phosphocholine + H2O ⇌ Carboxylic acid + 1-Alkyl-sn-glycero-3-phosphocholine + H+ in the cytosol. Plasmanylcholine 2-acylhydrolase (EC 3.1.1.4), encoded by hpo:HMPREF4655_21105.
- Plasmenylethanolamine + H2O ⇌ 1-Alkenylglycerophosphoethanolamine + Carboxylic acid + H+ in the cytosol. Plasmenylethanolamine 2-acylhydrolase (EC 3.1.1.4), encoded by hpo:HMPREF4655_21105.
- H2O + Plasmenylethanolamine ⇌ Aminoethanol + 2-Acyl-1-(1-alkenyl)-sn-glycero-3-phosphate + H+ in the cytosol. R07385 (EC 3.1.4.4), encoded by hmr:Hipma_0927.